One subsystem of Acinetobacter_sp._ADP1_SEED_model (yw595/SEED), a genome-scale metabolic model of Acinetobacter baylyi ADP1: 5 reactions and 3 genes.

- NAD + Glycerate ⇌ NADH + H+ + Hydroxypyruvate in the cytosol. D-Glycerate:NADP+ 2-oxidoreductase (EC 1.1.1.26), encoded by peg.500.
- NADP + Glycerate ⇌ NADPH + H+ + Hydroxypyruvate in the cytosol. D-Glycerate:NADP+ 2-oxidoreductase (EC 1.1.1.79), encoded by peg.500.
- H2O + 2-Phosphoglycolate → Phosphate + H+ + Glycolate in the cytosol. 2-Phosphoglycolate phosphohydrolase (EC 3.1.3.18), encoded by (peg.713) or (peg.845).
- NAD + Glycolate ⇌ NADH + Glyoxalate + H+ in the cytosol. Glycolate:NAD+ oxidoreductase (EC 1.1.1.26), encoded by peg.500.
- NADP + Glycolate ⇌ NADPH + Glyoxalate + H+ in the cytosol. Glycolate:NADP+ oxidoreductase (EC 1.1.1.79), encoded by peg.500.

Genes: peg.500, peg.713, peg.845

Subsystem: Glycolate, glyoxylate interconversions